Oxidative Phosphorylation in an organism or community that the file does not name
Subsystem of Empty model structure (qLSLab/integrate), a genome-scale metabolic model of an organism or community that the file does not name. It holds 4 reactions and 49 genes.
The model file names no subsystems; reactions are grouped by the subsystem or pathway that their identifiers have in BiGG, VMH, KEGG or MetaCyc, so a group may be only a fragment of its pathway.

1. Complex2 (FADH2ETC)
   FADH2m + ubiquinonem -> FADm + ubiquinolm  (mitochondrium)
   Genes: G_ENSG00000171503 [HGNC:3483] and G_ENSG00000105379 [HGNC:3482] and G_ENSG00000140374 [HGNC:3481]

2. Complex3 (CYOR_u10mi)
   2 ferricytochromeCm [mitochondrium] + 2 Hm [mitochondrium] + ubiquinolm [mitochondrium] -> 2 ferrocytochromeCm [mitochondrium] + 4 Hc [cytosol] + ubiquinonem [mitochondrium]
   Genes: G_ENSG00000010256 [HGNC:12585] and G_ENSG00000127540 [HGNC:30862] and G_ENSG00000140740 [HGNC:12586] and G_ENSG00000156467 [HGNC:12582] and G_ENSG00000164405 [HGNC:29594] and G_ENSG00000169021 [HGNC:12587] and G_ENSG00000173660 [HGNC:12590] and G_ENSG00000179091 [HGNC:2579] and G_ENSG00000184076 [HGNC:30863] and G_ENSG00000198727 [HGNC:7427]

3. Complex4 (CYOOm2i)
   4 ferrocytochromeCm [mitochondrium] + 8 Hm [mitochondrium] + O2m [mitochondrium] -> 4 ferricytochromeCm [mitochondrium] + 2 H2Om [mitochondrium] + 4 Hc [cytosol]
   Genes: G_ENSG00000127184 [HGNC:2292] and G_ENSG00000135940 [HGNC:2269] and G_ENSG00000164919 [HGNC:2285] and G_ENSG00000178741 [HGNC:2267] and G_ENSG00000198712 [HGNC:7421] and G_ENSG00000198804 [HGNC:7419] and G_ENSG00000198938 [HGNC:7422] and (G_ENSG00000111775 [HGNC:2277] or G_ENSG00000156885 [HGNC:2279]) and (G_ENSG00000112695 [HGNC:2288] or G_ENSG00000161281 [HGNC:2287]) and (G_ENSG00000126267 [HGNC:2280] or G_ENSG00000160471 [HGNC:24380]) and (G_ENSG00000131055 [HGNC:16232] or G_ENSG00000131143 [HGNC:2265]) and (G_ENSG00000131174 [HGNC:2291] or G_ENSG00000170516 [HGNC:24381]) and (G_ENSG00000176340 [HGNC:2294] or G_ENSG00000187581 [HGNC:24382])

4. ATPsynthase (ATPS4mi)
   ADPm [mitochondrium] + 4 Hc [cytosol] + Pim [mitochondrium] -> ATPm [mitochondrium] + H2Om [mitochondrium] + 3 Hm [mitochondrium]
   Genes: G_ENSG00000099624 [HGNC:837] and G_ENSG00000110955 [HGNC:830] and G_ENSG00000116459 [HGNC:840] and G_ENSG00000124172 [HGNC:838] and G_ENSG00000152234 [HGNC:823] and G_ENSG00000154723 [HGNC:847] and G_ENSG00000165629 [HGNC:833] and G_ENSG00000167283 [HGNC:14247] and G_ENSG00000167863 [HGNC:845] and G_ENSG00000169020 [HGNC:846] and G_ENSG00000198899 [HGNC:7414] and G_ENSG00000228253 [HGNC:7415] and G_ENSG00000241468 [HGNC:848] and G_ENSG00000241837 [HGNC:850] and (G_ENSG00000135390 [HGNC:842] or G_ENSG00000154518 [HGNC:843] or G_ENSG00000159199 [HGNC:841])

Genes: G_ENSG00000171503, G_ENSG00000105379, G_ENSG00000140374, G_ENSG00000010256, G_ENSG00000127540, G_ENSG00000140740, G_ENSG00000156467, G_ENSG00000164405, G_ENSG00000169021, G_ENSG00000173660, G_ENSG00000179091, G_ENSG00000184076, G_ENSG00000198727, G_ENSG00000127184, G_ENSG00000135940, G_ENSG00000164919, G_ENSG00000178741, G_ENSG00000198712, G_ENSG00000198804, G_ENSG00000198938, G_ENSG00000111775, G_ENSG00000156885, G_ENSG00000112695, G_ENSG00000161281, G_ENSG00000126267, G_ENSG00000160471, G_ENSG00000131055, G_ENSG00000131143, G_ENSG00000131174, G_ENSG00000170516, G_ENSG00000176340, G_ENSG00000187581, G_ENSG00000099624, G_ENSG00000110955, G_ENSG00000116459, G_ENSG00000124172, G_ENSG00000152234, G_ENSG00000154723, G_ENSG00000165629, G_ENSG00000167283, G_ENSG00000167863, G_ENSG00000169020, G_ENSG00000198899, G_ENSG00000228253, G_ENSG00000241468, G_ENSG00000241837, G_ENSG00000135390, G_ENSG00000154518, G_ENSG00000159199